indole-3-acetate activation II in an organism or community that the file does not name
Subsystem of metacyc_16_0_correct_with_REVERSE (sthiele/pyasp), a genome-scale metabolic model of an organism or community that the file does not name. It holds 5 reactions.
The model file names no subsystems; reactions are grouped by the subsystem or pathway that their identifiers have in BiGG, VMH, KEGG or MetaCyc, so a group may be only a fragment of its pathway.

reaction | equation | compartment | EC | gene rule | PMID
RXN-3167 | 5-O-(indol-3-ylacetyl-myo-inositol) D-galactoside: C22H29NO12 + H2O: H2O -> indol-3-yl-acetyl-myo-inositol: C16H19NO7 + beta-D-galactose: C6H12O6 | CCO-CYTOSOL | - | - | -
RXN-3166 | indol-3-yl-acetyl-myo-inositol: C16H19NO7 + H2O: H2O -> H+: H + indole-3-acetate: C10H8NO2 + myo-inositol: C6H12O6 | CCO-CYTOSOL | - | - | -
RXN-3163 | indole-3-acetyl-beta-6-D-glucose: C16H19NO7 + H2O: H2O -> H+: H + indole-3-acetate: C10H8NO2 + beta-D-glucose: C6H12O6 | CCO-CYTOSOL | - | - | -
RXN-3164 | indole-3-acetyl-beta-4-D-glucose: C16H19NO7 + H2O: H2O -> H+: H + indole-3-acetate: C10H8NO2 + beta-D-glucose: C6H12O6 | CCO-CYTOSOL | - | - | -
RXN-3165 | indole-3-acetyl-beta-1-D-glucose: C16H19NO7 + H2O: H2O -> H+: H + indole-3-acetate: C10H8NO2 + beta-D-glucose: C6H12O6 | CCO-CYTOSOL | - | - | -